KBase model GCF_001610955.1: Nitrogen metabolism
Organism: Geobacillus thermoleovorans
5 reactions and 4 genes.
The model file names no subsystems; reactions are grouped by the subsystem or pathway that their identifiers have in BiGG, VMH, KEGG or MetaCyc, so a group may be only a fragment of its pathway.

reaction | equation | compartment | EC | gene rule | PMID
ammonium-hydroxide:NADP+ oxidoreductase | 3 NADH + 5 H+ + Nitrite -> 2 H2O + 3 NAD + NH3 | cytosol | 1.6.6.-, 1.7.1.15, 1.7.1.4 | GT3570_RS01910 and nirB and nirD | -
nitric oxide, NAD(P)H2:oxygen oxidoreductase | NADH + 2 O2 + 2 NO <-> NAD + H+ + 2 Nitrate | cytosol | 1.14.12.17 | hmpA | -
nitric oxide, NADPH2:oxygen oxidoreductase | NADPH + 2 O2 + 2 NO <-> NADP + H+ + 2 Nitrate | cytosol | 1.14.12.17 | hmpA | -
Nitrite reductase (NAD(P)H) | 3 NADPH + 5 H+ + Nitrite -> 2 H2O + 3 NADP + NH3 | cytosol | 1.7.1.4 | nirB or nirD | -
carbonate hydro-lyase (carbon-dioxide-forming) | H2O + CO2 -> H+ + H2CO3 | cytosol | 4.2.1.1 | - | -